Aflatoxin biosynthesis in Pan paniscus
Subsystem of Path2Models BMID000000142379, a genome-scale metabolic model of Pan paniscus. It holds 1 reaction and 2 genes.
The model assigns no subsystems; reactions are grouped by the KEGG pathway of their KEGG reaction, so a group may be only a fragment of its pathway. Arrows are two-way because the pipeline did not curate directions.

1. Acetyl-CoA:carbon-dioxide ligase (ADP-forming), EC 6.4.1.2
   H(+) + malonyl-CoA(5-) + ADP + phosphate <-> acetyl-CoA(4-) + ATP + bicarbonate  (intracellular)
   Genes: ACACA or ACACB
   KEGG R00742